One subsystem of Path2Models BMID000000140796, a genome-scale metabolic model of Synechococcus sp. (strain JA-3-3Ab): 22 reactions and 18 genes.
The model assigns no subsystems; reactions are grouped by the KEGG pathway of their KEGG reaction, so a group may be only a fragment of its pathway. Arrows are two-way because the pipeline did not curate directions.

1. isocitrate hydro-lyase (cis-aconitate-forming), EC 4.2.1.3
   H2O + cis-aconitate(3-) <=> isocitrate(3-)  (intracellular)
   Genes: CYA_1444
   KEGG R01900

2. Isocitrate:NAD+ oxidoreductase (decarboxylating), EC 1.1.1.286, 1.1.1.41
   NAD(+) + isocitrate(3-) <=> NADH(2-) + CO(2) + 2-oxoglutarate  (intracellular)
   Genes: CYA_1467
   KEGG R00709

3. 2-oxoglutarate:ferredoxin oxidoreductase (decarboxylating), EC 1.2.7.3
   2 H(+) + CO(2) + 2 reduced ferredoxin + succinyl-CoA(5-) <=> CoA + 2 oxidized ferredoxin + 2-oxoglutarate  (intracellular)
   Genes: CYA_2059
   KEGG R01197

4. R00621, EC 1.2.4.2
   2 H(+) + 2-oxoglutarate + Thiamine diphosphate <=> CO(2) + 3-Carboxy-1-hydroxypropyl-ThPP  (intracellular)
   Genes: CYA_2059
   KEGG R00621

5. R03316, EC 1.2.4.2
   [Dihydrolipoyllysine-residue succinyltransferase] S-succinyldihydrolipoyllysine + Thiamine diphosphate <=> 3-Carboxy-1-hydroxypropyl-ThPP + Enzyme N6-(lipoyl)lysine  (intracellular)
   Genes: CYA_2059
   KEGG R03316

6. R03270, EC 1.2.4.1
   H(+) + [Dihydrolipoyllysine-residue acetyltransferase] S-acetyldihydrolipoyllysine + Thiamine diphosphate <=> 2-Hydroxyethyl-ThPP + Enzyme N6-(lipoyl)lysine  (intracellular)
   Genes: CYA_0519 or CYA_2326 or CYA_0742 or CYA_2059
   KEGG R03270

7. pyruvate:thiamin diphosphate acetaldehydetransferase (decarboxylating), EC 1.2.4.1, 2.2.1.6, 4.1.1.1
   H(+) + H(+) + pyruvate + Thiamine diphosphate <=> CO(2) + 2-Hydroxyethyl-ThPP  (intracellular)
   Genes: CYA_0519 or CYA_2326 or CYA_1964 or CYA_2073 or CYA_2130 or CYA_0742 or CYA_2059
   KEGG R00014

8. pyruvate:ferredoxin 2-oxidoreductase (CoA-acetylating), EC 1.2.7.-, 1.2.7.1
   H(+) + CO(2) + reduced ferredoxin + acetyl-CoA(4-) <=> CoA + oxidized ferredoxin + pyruvate  (intracellular)
   Genes: CYA_0477 or CYA_0519 or CYA_0742 or CYA_2059 or CYA_2326
   KEGG R01196

9. ATP:oxaloacetate carboxy-lyase (transphosphorylating;phosphoenolpyruvate-forming), EC 4.1.1.49
   CO(2) + ADP + phosphoenolpyruvate <=> ATP + oxaloacetate  (intracellular)
   Genes: CYA_0838
   KEGG R00341

10. acetyl-CoA:oxaloacetate C-acetyltransferase (thioester-hydrolysing), EC 2.3.3.1, 2.3.3.3, 4.1.3.7
   H2O + acetyl-CoA(4-) + oxaloacetate <=> H(+) + CoA + citrate  (intracellular)
   Genes: CYA_1739 or MetaCyc_GHFX_1731_MONOMER
   KEGG R00351

11. citrate hydro-lyase (cis-aconitate-forming), EC 4.2.1.3, 4.2.1.4
   H2O + cis-aconitate(3-) <=> citrate  (intracellular)
   Genes: CYA_1444 or MetaCyc_GHFX_1436_MONOMER
   KEGG R01325

12. acetyl-CoA:oxaloacetate C-acetyltransferase [(pro-S)-carboxymethyl-forming, ADP-phosphorylating], EC 2.3.3.8, 4.1.3.6
   CoA + citrate + ATP <=> acetyl-CoA(4-) + oxaloacetate + ADP + phosphate  (intracellular)
   Genes: CYA_1739
   KEGG R00352

13. acetyl-CoA:enzyme N6-(dihydrolipoyl)lysine S-acetyltransferase, EC 2.3.1.12
   dihydrolipoylprotein + acetyl-CoA(4-) <=> CoA + [Dihydrolipoyllysine-residue acetyltransferase] S-acetyldihydrolipoyllysine  (intracellular)
   Genes: CYA_0742 or CYA_0519 or CYA_2059 or CYA_2326
   KEGG R02569

14. GTP:oxaloacetate carboxy-lyase (adding GTP;phosphoenolpyruvate-forming), EC 4.1.1.32
   H(+) + oxaloacetate + GTP <=> CO(2) + GDP(2-) + phosphoenolpyruvate  (intracellular)
   Genes: CYA_0838
   KEGG R00431

15. ITP:oxaloacetate carboxy-lyase (adding ITP; phosphoenolpyruvate-forming), EC 4.1.1.32, 4.1.1.49
   H(+) + CO(2) + phosphoenolpyruvate + IDP <=> ITP(3-) + oxaloacetate  (intracellular)
   Genes: CYA_0838
   KEGG R00726

16. (S)-malate:NAD+ oxidoreductase, EC 1.1.1.299, 1.1.1.37, 1.1.1.38
   H(+) + NADH(2-) + oxaloacetate <=> NAD(+) + (S)-malate  (intracellular)
   Genes: MetaCyc_GHFX_2662_MONOMER
   KEGG R00342

17. (S)-malate hydro-lyase (fumarate-forming), EC 4.2.1.2
   H2O + fumarate(2-) <=> (S)-malate  (intracellular)
   Genes: CYA_2142 or MetaCyc_GHFX_2134_MONOMER
   KEGG R01082

18. enzyme N6-(dihydrolipoyl)lysine:NAD+ oxidoreductase, EC 1.8.1.4
   H(+) + NADH(2-) + Enzyme N6-(lipoyl)lysine <=> dihydrolipoylprotein + NAD(+)  (intracellular)
   Genes: CYA_2059 or CYA_0519 or CYA_0742 or CYA_2326
   KEGG R07618

19. succinyl-CoA:enzyme N6-(dihydrolipoyl)lysine S-succinyltransferase, EC 2.3.1.61
   dihydrolipoylprotein + succinyl-CoA(5-) <=> CoA + [Dihydrolipoyllysine-residue succinyltransferase] S-succinyldihydrolipoyllysine  (intracellular)
   Genes: CYA_2059
   KEGG R02570

20. oxalosuccinate carboxy-lyase (2-oxoglutarate-forming), EC 1.1.1.41, 1.1.1.42, 4.1.1.-
   H(+) + oxalatosuccinate(3-) <=> CO(2) + 2-oxoglutarate  (intracellular)
   Genes: CYA_1467
   KEGG R00268

21. Isocitrate:NADP+ oxidoreductase, EC 1.1.1.42
   H(+) + oxalatosuccinate(3-) + NADPH <=> NADP(+) + isocitrate(3-)  (intracellular)
   Genes: CYA_1467
   KEGG R01899

22. Succinate:ubiquinone oxidoreductase, EC 1.3.5.1
   succinate(2-) + Ubiquinone <=> Ubiquinol + fumarate(2-)  (intracellular)
   Genes: CYA_0688
   KEGG R02164

Genes: CYA_0519, CYA_2326, CYA_1964, CYA_2073, CYA_2130, CYA_0742, CYA_2059, CYA_1467, CYA_2142, MetaCyc_GHFX_2134_MONOMER, CYA_1444, MetaCyc_GHFX_1436_MONOMER, CYA_1739, MetaCyc_GHFX_1731_MONOMER, CYA_0477, CYA_0838, CYA_0688, MetaCyc_GHFX_2662_MONOMER

Subsystem: Citrate cycle (TCA cycle)